Lactobacillus delbrueckii subsp. delbrueckii DSM 20074 = JCM 1012 (Tjmoutinho/Lactobacillus): Histidine metabolism
Organism: Lactobacillus delbrueckii subsp. delbrueckii DSM 20074 = JCM 1012
5 reactions and 6 genes.
The model file names no subsystems; reactions are grouped by the subsystem or pathway that their identifiers have in BiGG, VMH, KEGG or MetaCyc, so a group may be only a fragment of its pathway.

- H2O + Anserine <=> beta-Alanine + 1-Methylhistidine in the cytosol. beta-Alanyl-N(pai)-methyl-L-histidine hydrolase (EC 3.4.13.20, 3.4.13.5), encoded by 1423823_._3_._peg_._1514.
- H2O + N-Formyl-L-aspartate <=> L-Aspartate + Formate in the cytosol. N-Formyl-L-aspartate amidohydrolase (EC 3.5.1.15, 3.5.1.8), encoded by 1423823_._3_._peg_._1834.
- L-Glutamate + Formamide => H2O + N-Formimino-L-glutamate in the cytosol. N-Formimino-L-glutamate formiminohydrolase (EC 3.5.3.8), encoded by 1423823_._3_._peg_._11 or 1423823_._3_._peg_._12.
- L-Glutamate + 5-Formiminotetrahydrofolate <=> Tetrahydrofolate + N-Formimino-L-glutamate in the cytosol. 5-Formiminotetrahydrofolate:L-glutamate N-formiminotransferase (EC 2.1.2.5), encoded by 1423823_._3_._peg_._40.
- H+ + L-Histidine <=> CO2 + Histamine in the cytosol. L-histidine carboxy-lyase (histamine-forming) (EC 4.1.1.22, 4.1.1.28), encoded by 1423823_._3_._peg_._1103.